v4.1.2 (Halion1/dFBA-Y.lipo): Reactions with no subsystem (part 5 of 5)
Organism: Yarrowia lipolytica
683 reactions and 183 genes.

538. H+ transport, cytoplasm-ER membrane (y003525)
   H+ [cytoplasm] <=> H+ [endoplasmic reticulum membrane]
   Note: Modeling reaction required for intercellular transport, gene unknown

539. H2O transport, cytoplasm-ER membrane (y003526)
   H2O [cytoplasm] <=> H2O [endoplasmic reticulum membrane]
   Note: Modeling reaction required for intercellular transport, gene unknown

540. CO2 transport, cytoplasm-ER membrane (y003527)
   CO2 [cytoplasm] <=> CO2 [endoplasmic reticulum membrane]
   Note: Modeling reaction required for intercellular transport, gene unknown

541. coenzyme A transport, cytoplasm-ER membrane (y003528)
   CoA [cytoplasm] <=> CoA [endoplasmic reticulum membrane]
   Note: Modeling reaction required for intercellular transport, gene unknown

542. NADPH transport, cytoplasm-ER membrane (y003529)
   NADPH [cytoplasm] <=> NADPH [endoplasmic reticulum membrane]
   Note: Modeling reaction required for intercellular transport, gene unknown

543. O2 transport, cytoplasm-ER membrane (y003531)
   oxygen [cytoplasm] <=> oxygen [endoplasmic reticulum membrane]
   Note: Modeling reaction required for intercellular transport, gene unknown

544. NADH transport, cytoplasm-ER membrane (y003532)
   NADH [cytoplasm] <=> NADH [endoplasmic reticulum membrane]
   Note: Modeling reaction required for intercellular transport, gene unknown

545. NAD transport, cytoplasm-ER membrane (y003533)
   NAD [cytoplasm] <=> NAD [endoplasmic reticulum membrane]
   Note: Modeling reaction required for intercellular transport, gene unknown

546. glycerol 3-phosphate transport, cytoplasm-ER membrane (y003534)
   glycerol 3-phosphate [cytoplasm] <=> glycerol 3-phosphate [endoplasmic reticulum membrane]
   Note: Modeling reaction required for intercellular transport, gene unknown

547. diphosphate transport, cytoplasm-ER membrane (y003536)
   diphosphate [cytoplasm] <=> diphosphate [endoplasmic reticulum membrane]
   Note: Modeling reaction required for intercellular transport, gene unknown

548. phosphate transport, cytoplasm-ER membrane (y003537)
   phosphate [cytoplasm] <=> phosphate [endoplasmic reticulum membrane]
   Note: Modeling reaction required for intercellular transport, gene unknown

549. CTP transport, cytoplasm-ER membrane (y003538)
   CTP [cytoplasm] <=> CTP [endoplasmic reticulum membrane]
   Note: Modeling reaction required for intercellular transport, gene unknown

550. CMP transport, cytoplasm-ER membrane (y003540)
   CMP [cytoplasm] <=> CMP [endoplasmic reticulum membrane]
   Note: Modeling reaction required for intercellular transport, gene unknown

551. CDP-ethanolamine transport, cytoplasm-ER membrane (y003541)
   CDP-ethanolamine [cytoplasm] <=> CDP-ethanolamine [endoplasmic reticulum membrane]
   Note: Modeling reaction required for intercellular transport, gene unknown

552. CDP-choline transport, cytoplasm-ER membrane (y003542)
   CDP-choline [cytoplasm] <=> CDP-choline [endoplasmic reticulum membrane]
   Note: Modeling reaction required for intercellular transport, gene unknown

553. ATP transport, cytoplasm-ER membrane (y003543)
   ATP [cytoplasm] <=> ATP [endoplasmic reticulum membrane]
   Note: Modeling reaction required for intercellular transport, gene unknown

554. AMP transport, cytoplasm-ER membrane (y003544)
   AMP [cytoplasm] <=> AMP [endoplasmic reticulum membrane]
   Note: Modeling reaction required for intercellular transport, gene unknown

555. lauroyl-CoA transport, cytoplasm-lipid particle (y003575)
   lauroyl-CoA [cytoplasm] <=> lauroyl-CoA [lipid particle]
   Note: Modeling reaction required for intercellular transport, gene unknown

556. myristoyl-CoA transport, cytoplasm-lipid particle (y003576)
   myristoyl-CoA [cytoplasm] <=> myristoyl-CoA [lipid particle]
   Note: Modeling reaction required for intercellular transport, gene unknown

557. palmitoyl-CoA transport, cytoplasm-lipid particle (y003577)
   palmitoyl-CoA [cytoplasm] <=> palmitoyl-CoA [lipid particle]
   Note: Modeling reaction required for intercellular transport, gene unknown

558. palmitoleoyl-CoA transport, cytoplasm-lipid particle (y003578)
   palmitoleoyl-CoA [cytoplasm] <=> palmitoleoyl-CoA [lipid particle]
   Note: Modeling reaction required for intercellular transport, gene unknown

559. stearoyl-CoA transport, cytoplasm-lipid particle (y003579)
   stearoyl-CoA [cytoplasm] <=> stearoyl-CoA [lipid particle]
   Note: Modeling reaction required for intercellular transport, gene unknown

560. oleoyl-CoA transport, cytoplasm-lipid particle (y003580)
   oleoyl-CoA [cytoplasm] <=> oleoyl-CoA [lipid particle]
   Note: Modeling reaction required for intercellular transport, gene unknown

561. glycerol 3-phosphate transport, cytoplasm-lipid particle (y003581)
   glycerol 3-phosphate [cytoplasm] <=> glycerol 3-phosphate [lipid particle]
   Note: Modeling reaction required for intercellular transport, gene unknown

562. NADPH transport, cytoplasm-lipid particle (y003583)
   NADPH [cytoplasm] <=> NADPH [lipid particle]
   Note: Modeling reaction required for intercellular transport, gene unknown

563. ATP transport, cytoplasm-lipid particle (y003585)
   ATP [cytoplasm] <=> ATP [lipid particle]
   Note: Modeling reaction required for intercellular transport, gene unknown

564. AMP transport, cytoplasm-lipid particle (y003586)
   AMP [cytoplasm] <=> AMP [lipid particle]
   Note: Modeling reaction required for intercellular transport, gene unknown

565. diphosphate transport, cytoplasm-lipid particle (y003587)
   diphosphate [cytoplasm] <=> diphosphate [lipid particle]
   Note: Modeling reaction required for intercellular transport, gene unknown

566. H2O transport, cytoplasm-lipid particle (y003596)
   H2O [cytoplasm] <=> H2O [lipid particle]
   Note: Modeling reaction required for intercellular transport, gene unknown

567. glycerol transport, lipid particle-cytoplasm (y003597)
   glycerol [lipid particle] <=> glycerol [cytoplasm]
   Note: Modeling reaction required for intercellular transport, gene unknown

568. glycerol transport via channel (y001172)
   glycerol [cytoplasm] => glycerol [extracellular]
   Genes: YALI0E05665g or YALI0F00462g
   Note: Reaction included due to orthology with S. cerevisiae gene, added by getModelFromHomology

569. glycerol transport (y001171)
   glycerol [extracellular] + H+ [extracellular] => glycerol [cytoplasm] + H+ [cytoplasm]
   Genes: YALI0E30283g
   Evidence: PMID 15703210, 21623372
   Note: Reaction included due to orthology and bidirectional BLAST with S. cerevisiae gene, added by getModelFromHomology

570. glycerol transport, mm - cy (y300079)
   glycerol [mitochondrial membrane] <=> glycerol [cytoplasm]
   Note: Added via addRxnsGenesMets()

571. ATP transport, cytoplasm-cell envelope (y003601)
   ATP [cytoplasm] <=> ATP [cell envelope]
   Note: Modeling reaction required for intercellular transport, gene unknown

572. ADP transport, cytoplasm-cell envelope (y003602)
   ADP [cytoplasm] <=> ADP [cell envelope]
   Note: Modeling reaction required for intercellular transport, gene unknown

573. H+ transport, cytoplasm-cell envelope (y003603)
   H+ [cytoplasm] <=> H+ [cell envelope]
   Note: Modeling reaction required for intercellular transport, gene unknown

574. H2O transport, cytoplasm-cell envelope (y003604)
   H2O [cytoplasm] <=> H2O [cell envelope]
   Note: Modeling reaction required for intercellular transport, gene unknown

575. phosphate transport, cytoplasm-cell envelope (y003605)
   phosphate [cytoplasm] <=> phosphate [cell envelope]
   Note: Modeling reaction required for intercellular transport, gene unknown

576. icosanoyl-CoA transport, cell envelope-cytoplasm (y003612)
   icosanoyl-CoA [cell envelope] <=> icosanoyl-CoA [cytoplasm]
   Note: Modeling reaction required for intercellular transport, gene unknown

577. icosanoyl-CoA transport, cytoplasm-ER membrane (y003521)
   icosanoyl-CoA [cytoplasm] <=> icosanoyl-CoA [endoplasmic reticulum membrane]
   Note: Modeling reaction required for intercellular transport, gene unknown

578. tetracosanoyl-CoA transport, cell envelope-cytoplasm (y003614)
   tetracosanoyl-CoA [cell envelope] <=> tetracosanoyl-CoA [cytoplasm]
   Note: Modeling reaction required for intercellular transport, gene unknown

579. tetracosanoyl-CoA transport (y002063)
   tetracosanoyl-CoA [cytoplasm] <=> tetracosanoyl-CoA [endoplasmic reticulum]
   Note: Modeling reaction required for intercellular transport, gene unknown

580. tetracosanoyl-CoA transport, cytoplasm-ER membrane (y003523)
   tetracosanoyl-CoA [cytoplasm] <=> tetracosanoyl-CoA [endoplasmic reticulum membrane]
   Note: Modeling reaction required for intercellular transport, gene unknown

581. fatty-acid--CoA ligase (lignoceric acid), ER membrane (y002214)
   CoA + ATP + lignoceric acid <=> tetracosanoyl-CoA + AMP + diphosphate  (endoplasmic reticulum membrane)
   Genes: YALI0E16016g
   Evidence: PMID 22345606
   Note: Reaction included due to orthology and bidirectional BLAST with S. cerevisiae gene, added by getModelFromHomology

582. tetracosanoyl-CoA transport, lipid particle-cytoplasm (y003599)
   tetracosanoyl-CoA [lipid particle] <=> tetracosanoyl-CoA [cytoplasm]
   Note: Modeling reaction required for intercellular transport, gene unknown

583. hexacosanoyl-CoA transport, cell envelope-cytoplasm (y003615)
   hexacosanoyl-CoA [cell envelope] <=> hexacosanoyl-CoA [cytoplasm]
   Note: Modeling reaction required for intercellular transport, gene unknown

584. hexacosanoyl-CoA transport (y001833)
   hexacosanoyl-CoA [cytoplasm] <=> hexacosanoyl-CoA [endoplasmic reticulum]
   Note: Modeling reaction required for intercellular transport, gene unknown

585. hexacosanoyl-CoA transport, cytoplasm-ER membrane (y003524)
   hexacosanoyl-CoA [cytoplasm] <=> hexacosanoyl-CoA [endoplasmic reticulum membrane]
   Note: Modeling reaction required for intercellular transport, gene unknown

586. fatty-acid--CoA ligase (cerotic acid), ER membrane (y002215)
   CoA + ATP + cerotic acid <=> hexacosanoyl-CoA + AMP + diphosphate  (endoplasmic reticulum membrane)
   Genes: YALI0E16016g
   Evidence: PMID 22345606
   Note: Reaction included due to orthology and bidirectional BLAST with S. cerevisiae gene, added by getModelFromHomology

587. hexacosanoyl-CoA transport, lipid particle-cytoplasm (y003600)
   hexacosanoyl-CoA [lipid particle] <=> hexacosanoyl-CoA [cytoplasm]
   Note: Modeling reaction required for intercellular transport, gene unknown

588. H2O transport, cytoplasm-vacuolar membrane (y003648)
   H2O [cytoplasm] <=> H2O [vacuolar membrane]
   Note: Modeling reaction required for intercellular transport, gene unknown

589. phosphate transport, cytoplasm-vacuolar membrane (y003649)
   phosphate [cytoplasm] <=> phosphate [vacuolar membrane]
   Note: Modeling reaction required for intercellular transport, gene unknown

590. H+ transport, cytoplasm-vacuolar membrane (y003650)
   H+ [cytoplasm] <=> H+ [vacuolar membrane]
   Note: Modeling reaction required for intercellular transport, gene unknown

591. ATP transport, cytoplasm-vacuolar membrane (y003651)
   ATP [cytoplasm] <=> ATP [vacuolar membrane]
   Note: Modeling reaction required for intercellular transport, gene unknown

592. ADP transport, cytoplasm-vacuolar membrane (y003652)
   ADP [cytoplasm] <=> ADP [vacuolar membrane]
   Note: Modeling reaction required for intercellular transport, gene unknown

593. carbon dioxide transport, cytoplasm-vacuolar membrane (y003653)
   CO2 [cytoplasm] <=> CO2 [vacuolar membrane]
   Note: Modeling reaction required for intercellular transport, gene unknown

594. H2O transport, cytoplasm-Golgi membrane (y003662)
   H2O [cytoplasm] <=> H2O [Golgi membrane]
   Note: Modeling reaction required for intercellular transport, gene unknown

595. phosphate transport, cytoplasm-Golgi membrane (y003663)
   phosphate [cytoplasm] <=> phosphate [Golgi membrane]
   Note: Modeling reaction required for intercellular transport, gene unknown

596. H+ transport, cytoplasm-Golgi membrane (y003664)
   H+ [cytoplasm] <=> H+ [Golgi membrane]
   Note: Modeling reaction required for intercellular transport, gene unknown

597. carbon dioxide transport, cytoplasm-Golgi membrane (y003665)
   CO2 [cytoplasm] <=> CO2 [Golgi membrane]
   Note: Modeling reaction required for intercellular transport, gene unknown

598. ATP transport, cytoplasm-Golgi membrane (y003666)
   ATP [cytoplasm] <=> ATP [Golgi membrane]
   Note: Modeling reaction required for intercellular transport, gene unknown

599. ADP transport, cytoplasm-Golgi membrane (y003667)
   ADP [cytoplasm] <=> ADP [Golgi membrane]
   Note: Modeling reaction required for intercellular transport, gene unknown

600. H2O transport, cytoplasm-mitochondrial membrane (y003668)
   H2O [cytoplasm] <=> H2O [mitochondrial membrane]
   Note: Modeling reaction required for intercellular transport, gene unknown

601. carbon dioxide transport, cytoplasm-mitochondrial membrane (y003669)
   CO2 [cytoplasm] <=> CO2 [mitochondrial membrane]
   Note: Modeling reaction required for intercellular transport, gene unknown

602. palmitoleoyl-CoA transport, cytoplasm-mitochondrial membrane (y003670)
   palmitoleoyl-CoA [cytoplasm] <=> palmitoleoyl-CoA [mitochondrial membrane]
   Note: Modeling reaction required for intercellular transport, gene unknown

603. oleoyl-CoA transport, cytoplasm-mitochondrial membrane (y003671)
   oleoyl-CoA [cytoplasm] <=> oleoyl-CoA [mitochondrial membrane]
   Note: Modeling reaction required for intercellular transport, gene unknown

604. coenzyme A transport, mitochondrial membrane-cytoplasm (y003680)
   CoA [mitochondrial membrane] <=> CoA [cytoplasm]
   Note: Modeling reaction required for intercellular transport, gene unknown

605. ergosteryl palmitoleate transport, ER membrane-lipid particle (y003721)
   ergosteryl palmitoleate [endoplasmic reticulum membrane] <=> ergosteryl palmitoleate [lipid particle]
   Note: Modeling reaction required for intercellular transport, gene unknown

606. ergosteryl oleate transport, ER membrane-lipid particle (y003722)
   ergosteryl oleate [endoplasmic reticulum membrane] <=> ergosteryl oleate [lipid particle]
   Note: Modeling reaction required for intercellular transport, gene unknown

607. episteryl palmitoleate transport, ER membrane-lipid particle (y003723)
   episteryl palmitoleate [endoplasmic reticulum membrane] <=> episteryl palmitoleate [lipid particle]
   Note: Modeling reaction required for intercellular transport, gene unknown

608. episteryl ester hydrolase (16:1), lipid particle (y003254), EC 3.1.1.13
   H2O + episteryl palmitoleate => H+ + palmitoleate + episterol  (lipid particle)
   Genes: YALI0E00528g or YALI0E32035g
   Evidence: PMID 16835446
   Note: Reaction included due to orthology and bidirectional BLAST with S. cerevisiae gene, added by getModelFromHomology

609. episteryl oleate transport, ER membrane-lipid particle (y003724)
   episteryl oleate [endoplasmic reticulum membrane] <=> episteryl oleate [lipid particle]
   Note: Modeling reaction required for intercellular transport, gene unknown

610. episteryl ester hydrolase (18:1), lipid particle (y003255), EC 3.1.1.13
   H2O + episteryl oleate => H+ + oleate + episterol  (lipid particle)
   Genes: YALI0E00528g or YALI0E32035g
   Evidence: PMID 16835446
   Note: Reaction included due to orthology and bidirectional BLAST with S. cerevisiae gene, added by getModelFromHomology

611. fecosteryl palmitoleate transport, ER membrane-lipid particle (y003725)
   fecosteryl palmitoleate [endoplasmic reticulum membrane] <=> fecosteryl palmitoleate [lipid particle]
   Note: Modeling reaction required for intercellular transport, gene unknown

612. fecosteryl ester hydrolase (16:1), lipid particle (y003256), EC 3.1.1.13
   H2O + fecosteryl palmitoleate => fecosterol + H+ + palmitoleate  (lipid particle)
   Genes: YALI0E00528g or YALI0E32035g
   Evidence: PMID 16835446
   Note: Reaction included due to orthology and bidirectional BLAST with S. cerevisiae gene, added by getModelFromHomology

613. fecosteryl oleate transport, ER membrane-lipid particle (y003726)
   fecosteryl oleate [endoplasmic reticulum membrane] <=> fecosteryl oleate [lipid particle]
   Note: Modeling reaction required for intercellular transport, gene unknown

614. fecosteryl ester hydrolase (18:1), lipid particle (y003257), EC 3.1.1.13
   H2O + fecosteryl oleate => fecosterol + H+ + oleate  (lipid particle)
   Genes: YALI0E00528g or YALI0E32035g
   Evidence: PMID 16835446
   Note: Reaction included due to orthology and bidirectional BLAST with S. cerevisiae gene, added by getModelFromHomology

615. lanosteryl palmitoleate transport, ER membrane-lipid particle (y003727)
   lanosteryl palmitoleate [endoplasmic reticulum membrane] <=> lanosteryl palmitoleate [lipid particle]
   Note: Modeling reaction required for intercellular transport, gene unknown

616. lanosteryl ester hydrolase (16:1), lipid particle (y003258), EC 3.1.1.13
   H2O + lanosteryl palmitoleate => H+ + palmitoleate + lanosterol  (lipid particle)
   Genes: YALI0E00528g or YALI0E32035g
   Evidence: PMID 16835446
   Note: Reaction included due to orthology and bidirectional BLAST with S. cerevisiae gene, added by getModelFromHomology

617. lanosteryl oleate transport, ER membrane-lipid particle (y003728)
   lanosteryl oleate [endoplasmic reticulum membrane] <=> lanosteryl oleate [lipid particle]
   Note: Modeling reaction required for intercellular transport, gene unknown

618. lanosteryl ester hydrolase (18:1), lipid particle (y003259), EC 3.1.1.13
   H2O + lanosteryl oleate => H+ + oleate + lanosterol  (lipid particle)
   Genes: YALI0E00528g or YALI0E32035g
   Evidence: PMID 16835446
   Note: Reaction included due to orthology and bidirectional BLAST with S. cerevisiae gene, added by getModelFromHomology

619. zymosteryl palmitoleate transport, ER membrane-lipid particle (y003729)
   zymosteryl palmitoleate [endoplasmic reticulum membrane] <=> zymosteryl palmitoleate [lipid particle]
   Note: Modeling reaction required for intercellular transport, gene unknown

620. zymosteryl ester hydrolase (16:1), lipid particle (y003260), EC 3.1.1.13
   H2O + zymosteryl palmitoleate => H+ + zymosterol + palmitoleate  (lipid particle)
   Genes: YALI0E00528g or YALI0E32035g
   Evidence: PMID 16835446
   Note: Reaction included due to orthology and bidirectional BLAST with S. cerevisiae gene, added by getModelFromHomology

621. zymosterol transport, ER membrane-lipid particle (y003720)
   zymosterol [endoplasmic reticulum membrane] <=> zymosterol [lipid particle]
   Note: Modeling reaction required for intercellular transport, gene unknown

622. zymosteryl oleate transport, ER membrane-lipid particle (y003730)
   zymosteryl oleate [endoplasmic reticulum membrane] <=> zymosteryl oleate [lipid particle]
   Note: Modeling reaction required for intercellular transport, gene unknown

623. zymosteryl ester hydrolase (18:1), lipid particle (y003261), EC 3.1.1.13
   H2O + zymosteryl oleate => H+ + zymosterol + oleate  (lipid particle)
   Genes: YALI0E00528g or YALI0E32035g
   Evidence: PMID 16835446
   Note: Reaction included due to orthology and bidirectional BLAST with S. cerevisiae gene, added by getModelFromHomology

624. lignoceric acid transport, cell envelope-ER membrane (y003901)
   lignoceric acid [cell envelope] <=> lignoceric acid [endoplasmic reticulum membrane]
   Note: Modeling reaction required for intercellular transport, gene unknown

625. lignoceric acid transport, ER membrane-lipid particle (y003683)
   lignoceric acid [endoplasmic reticulum membrane] <=> lignoceric acid [lipid particle]
   Note: Modeling reaction required for intercellular transport, gene unknown

626. fatty-acid--CoA ligase (lignoceric acid), lipid particle (y002217)
   CoA + ATP + lignoceric acid <=> diphosphate + AMP + tetracosanoyl-CoA  (lipid particle)
   Genes: YALI0E16016g
   Evidence: PMID 22345606
   Note: Reaction included due to orthology and bidirectional BLAST with S. cerevisiae gene, added by getModelFromHomology

627. lignoceric acid transport, ER membrane-ER (y003937)
   lignoceric acid [endoplasmic reticulum membrane] <=> lignoceric acid [endoplasmic reticulum]
   Note: Modeling reaction required for intercellular transport, gene unknown

628. cerotic acid transport, cell envelope-ER membrane (y003902)
   cerotic acid [cell envelope] <=> cerotic acid [endoplasmic reticulum membrane]
   Note: Modeling reaction required for intercellular transport, gene unknown

629. cerotic acid transport, ER membrane-lipid particle (y003684)
   cerotic acid [endoplasmic reticulum membrane] <=> cerotic acid [lipid particle]
   Note: Modeling reaction required for intercellular transport, gene unknown

630. fatty-acid--CoA ligase (cerotic acid), lipid particle (y002218)
   CoA + ATP + cerotic acid <=> diphosphate + AMP + hexacosanoyl-CoA  (lipid particle)
   Genes: YALI0E16016g
   Evidence: PMID 22345606
   Note: Reaction included due to orthology and bidirectional BLAST with S. cerevisiae gene, added by getModelFromHomology

631. cerotic acid transport, ER membrane-ER (y003938)
   cerotic acid [endoplasmic reticulum membrane] <=> cerotic acid [endoplasmic reticulum]
   Note: Modeling reaction required for intercellular transport, gene unknown

632. zymosteryl palmitoleate transport, ER membrane-cell envelope (y003927)
   zymosteryl palmitoleate [endoplasmic reticulum membrane] <=> zymosteryl palmitoleate [cell envelope]
   Note: Modeling reaction required for intercellular transport, gene unknown

633. zymosteryl ester hydrolase (16:1), cell envelope (y003262), EC 3.1.1.13
   H2O + zymosteryl palmitoleate => H+ + zymosterol + palmitoleate  (cell envelope)
   Genes: YALI0E00528g or YALI0E32035g
   Evidence: PMID 15632184
   Note: Reaction included due to orthology and bidirectional BLAST with S. cerevisiae gene, added by getModelFromHomology

634. zymosterol transport (y002107)
   zymosterol [cell envelope] <=> zymosterol [cytoplasm]
   Note: Modeling reaction required for intercellular transport, gene unknown

635. zymosterol transport, cytoplasm-ER membrane (y003553)
   zymosterol [cytoplasm] <=> zymosterol [endoplasmic reticulum membrane]
   Note: Modeling reaction required for intercellular transport, gene unknown

636. zymosteryl oleate transport, ER membrane-cell envelope (y003928)
   zymosteryl oleate [endoplasmic reticulum membrane] <=> zymosteryl oleate [cell envelope]
   Note: Modeling reaction required for intercellular transport, gene unknown

637. zymosteryl ester hydrolase (18:1), cell envelope (y003263), EC 3.1.1.13
   H2O + zymosteryl oleate => H+ + zymosterol + oleate  (cell envelope)
   Genes: YALI0E00528g or YALI0E32035g
   Evidence: PMID 15632184
   Note: Reaction included due to orthology and bidirectional BLAST with S. cerevisiae gene, added by getModelFromHomology

638. phosphate transport, ER-ER membrane (y003940)
   phosphate [endoplasmic reticulum] => phosphate [endoplasmic reticulum membrane]
   Note: Modeling reaction required for intercellular transport, gene unknown

639. H+ transport, mitochondrion-mitochondrial membrane (y003957)
   H+ [mitochondrion] <=> H+ [mitochondrial membrane]
   Note: Modeling reaction required for intercellular transport, gene unknown

640. CMP transport, mitochondrion-mitochondrial membrane (y003959)
   CMP [mitochondrion] <=> CMP [mitochondrial membrane]
   Note: Modeling reaction required for intercellular transport, gene unknown

641. phosphate transport, mitochondrion-mitochondrial membrane (y003961)
   phosphate [mitochondrion] <=> phosphate [mitochondrial membrane]
   Note: Modeling reaction required for intercellular transport, gene unknown

642. diphosphate transport, mitochondrion-mitochondrial membrane (y003962)
   diphosphate [mitochondrion] <=> diphosphate [mitochondrial membrane]
   Note: Modeling reaction required for intercellular transport, gene unknown

643. phosphatidyl-L-serine transport, ER membrane-cytoplasm (y003987)
   phosphatidyl-L-serine [endoplasmic reticulum membrane] <=> phosphatidyl-L-serine [cytoplasm]
   Note: Modeling reaction required for intercellular transport, gene unknown

644. phosphatidylcholine transport, ER membrane-cytoplasm (y003996)
   phosphatidylcholine [endoplasmic reticulum membrane] <=> phosphatidylcholine [cytoplasm]
   Note: Modeling reaction required for intercellular transport, gene unknown

645. phosphatidylethanolamine transport, ER membrane-cytoplasm (y004005)
   phosphatidylethanolamine [endoplasmic reticulum membrane] <=> phosphatidylethanolamine [cytoplasm]
   Note: Modeling reaction required for intercellular transport, gene unknown

646. triglyceride transport, ER membrane-cytoplasm (y004038)
   triglyceride [endoplasmic reticulum membrane] <=> triglyceride [cytoplasm]
   Note: Modeling reaction required for intercellular transport, gene unknown

647. lysoPI acyltransferase, ER membrane (y102462), EC 2.3.-.-
   acyl-CoA + sn-2-acyl-1-lysophosphatidylinositol <=> CoA + 1-phosphatidyl-1D-myo-inositol  (endoplasmic reticulum membrane)
   Genes: YALI0F02937g
   Evidence: PMID 22345606
   Note: Reaction included due to bidirectional BLAST with S. cerevisiae gene, collapsed lipid metabolism

648. lysoPC acyltransferase, mitochondrial membrane (y102812)
   1-acylglycerophosphocholine + acyl-CoA => CoA + phosphatidylcholine  (mitochondrial membrane)
   Note: Collapsed lipid metabolism

649. PI 3,5-P2 phosphatase (y103216), EC 3.1.3.-
   H2O + 1-phosphatidyl-1D-myo-inositol 3,5-bisphosphate => phosphate + 1-phosphatidyl-1D-myo-inositol 3-phosphate  (vacuolar membrane)
   Genes: YALI0E33099g and YALI0B22682g
   Evidence: PMID 22345606
   Note: Reaction included due to bidirectional BLAST with S. cerevisiae gene, collapsed lipid metabolism

650. lysoPA phosphatase, cytoplasm (y103240)
   H2O + 1-acyl-sn-glycerol 3-phosphate => phosphate + 1-monoglyceride  (cytoplasm)
   Genes: YALI0F26785g
   Evidence: PMID 22345606
   Note: Reaction included due to bidirectional BLAST with S. cerevisiae gene, collapsed lipid metabolism

651. lysoPA phosphatase, Golgi membrane (y103248), EC 3.1.3.-, 3.1.3.4
   H2O + 1-acyl-sn-glycerol 3-phosphate => phosphate + 1-monoglyceride  (Golgi membrane)
   Genes: YALI0B14531g
   Evidence: PMID 22345606
   Note: Reaction included due to bidirectional BLAST with S. cerevisiae gene, collapsed lipid metabolism

652. PA kinase, vacuolar membrane (y103340)
   ATP + phosphatidate <=> ADP + 1,2-diacylglycerol 3-diphosphate  (vacuolar membrane)
   Note: Collapsed lipid metabolism

653. fatty-acid--CoA ligase (octadecadienoate), ER membrane (y300010)
   CoA + ATP + linoleate <=> AMP + diphosphate + linoleoyl-CoA  (endoplasmic reticulum membrane)
   Genes: YALI0D17864g
   Note: Manual curation from iYali4

654. fatty-acid--CoA ligase (octadecadienoate), lipid particle (y300011)
   CoA + ATP + linoleate <=> diphosphate + AMP + linoleoyl-CoA  (lipid particle)
   Genes: YALI0D17864g
   Note: Manual curation from iYali4

655. fatty-acid--CoA ligase (octadecadienoate), peroxisome (y300012), EC 6.2.1.3
   ATP + CoA + linoleate <=> AMP + diphosphate + linoleoyl-CoA  (peroxisome)
   Genes: YALI0E16016g
   Note: Manual curation from iYali4

656. Propionate Extracellular Transporter (y300090)
   Propionate [extracellular] => Propionate [cytoplasm]
   Genes: MFS1

657. Propionate CoA-transferase (y300089)
   Propionate <=> Propionyl-CoA  (cytoplasm)

658. propanoyl-CoA: electron-transfer flavoprotein 2,3-oxidoreductase (y300087)
   Propionyl-CoA + oxygen <=> hydrogen peroxide + Propenoyl-CoA  (cytoplasm)
   Genes: P06149.3

659. 3-hydroxypropionyl-CoA hydrolyase (y300086)
   Propenoyl-CoA <=> 3-hydroxypropionyl-CoA + H2O  (cytoplasm)

660. 3-hydroxypropionate:CoA ligase (AMP-forming) (y300085)
   3-hydroxypropionyl-CoA + diphosphate + AMP <=> CoA + ATP + 3-Hydroxypropanoate  (cytoplasm)

661. 3-hydroxypropanoate:NAD+ oxidoreductase (y300084)
   3-Hydroxypropanoate + NAD <=> NADH + H+ + 3-oxopropanoate  (cytoplasm)

662. 3-Oxopropanoate:NAD+ oxidoreductase (decarboxylating, CoA-acetylating) (y300083)
   3-oxopropanoate + NAD + CoA <=> NADH + H+ + acetyl-CoA + CO2  (cytoplasm)

663. acetyl-CoA transport (y001637)
   acetyl-CoA [cytoplasm] <=> acetyl-CoA [nucleus]
   Note: Modeling reaction required for intercellular transport, gene unknown

664. fatty-acyl-CoA synthase (n-C17:0CoA) (y300099)
   acetyl-CoA + 24 H+ + 8 Propionyl-CoA + 16 NADPH <=> Margaric-CoA + 8 CO2 + 8 CoA + 8 H2O + 16 NADP(+)  (cytoplasm)

665. NADP(+) transport, cytoplasm-ER membrane (y003530)
   NADP(+) [cytoplasm] <=> NADP(+) [endoplasmic reticulum membrane]
   Note: Modeling reaction required for intercellular transport, gene unknown

666. NADP(+) transport, cytoplasm-lipid particle (y003584)
   NADP(+) [cytoplasm] <=> NADP(+) [lipid particle]
   Note: Modeling reaction required for intercellular transport, gene unknown

667. fatty-acyl-CoA synthase (n-C15:0CoA) (y300102)
   acetyl-CoA + 21 H+ + 7 Propionyl-CoA + 14 NADPH <=> Pentadecylic-CoA + 7 CO2 + 7 CoA + 7 H2O + 14 NADP(+)  (cytoplasm)

668. Pentadecylic-CoA transport, cytoplasm-lipid particle (y300103)
   Pentadecylic-CoA [cytoplasm] <=> Pentadecylic-CoA [lipid particle]

669. Pentadecylic-CoA transport, cytoplasm-lipid particle (y300104)
   Pentadecylic-CoA + AMP + diphosphate <=> Pentadecylic acid + ATP + CoA  (lipid particle)

670. Pentadecylic Acid transport, cytoplasm-lipid particle (y300108)
   Pentadecylic acid [cytoplasm] <=> Pentadecylic acid [lipid particle]

671. margaric-CoA transport, cytoplasm-lipid particle (y300100)
   Margaric-CoA [cytoplasm] <=> Margaric-CoA [lipid particle]

672. margaric-CoA transport, cytoplasm-lipid particle (y300101)
   Margaric-CoA + AMP + diphosphate <=> Margaric acid + ATP + CoA  (lipid particle)

673. Margaric Acid transport, cytoplasm-lipid particle (y300106)
   Margaric acid [cytoplasm] <=> Margaric acid [lipid particle]

674. Propionyl-CoA transporter [c] - [m] (y300088)
   Propionyl-CoA [cytoplasm] <=> propionyl-CoA [mitochondrion]

675. Propionyl-CoA carboxylase (y300093)
   propionyl-CoA + ATP <=> ADP + (S)-Methylmalonyl-CoA  (mitochondrion)

676. Methylmalonyl-CoA epimerase (y300092)
   (S)-Methylmalonyl-CoA <=> (R)-Methylmalonyl-CoA  (mitochondrion)

677. (R)-Methylmalonyl-CoA CoA-carbonylmutase (y300091)
   (R)-Methylmalonyl-CoA <=> succinyl-CoA  (mitochondrion)

678. (R)-Methylmalonyl-CoA CoA-carbonylmutase (y300094)
   (R)-Methylmalonyl-CoA <=> succinyl-CoA  (mitochondrion)

679. Methylmalonyl-CoA epimerase (y300095)
   (S)-Methylmalonyl-CoA <=> (R)-Methylmalonyl-CoA  (mitochondrion)

680. Margaric Extracellular Transporter (y300105)
   Margaric acid [extracellular] <=> Margaric acid [cytoplasm]

681. Pentadecylic Extracellular Transporter (y300107)
   Pentadecylic acid [extracellular] <=> Pentadecylic acid [cytoplasm]

682. DGPP phosphatase (y103232), EC 3.1.3.-, 3.1.3.4
   H2O + 1,2-diacylglycerol 3-diphosphate => H+ + phosphate + phosphatidate  (Golgi membrane)
   Genes: YALI0B14531g
   Evidence: PMID 22345606
   Note: Reaction included due to bidirectional BLAST with S. cerevisiae gene, collapsed lipid metabolism

683. PA kinase, Golgi membrane (y103332)
   ATP + phosphatidate <=> ADP + 1,2-diacylglycerol 3-diphosphate  (Golgi membrane)
   Note: Collapsed lipid metabolism